Alanine, aspartate and glutamate metabolism in Fusobacterium nucleatum subsp. animalis (metagenomic species pangenome msp_0610)
Subsystem of Gut microbiome atlas model msp_0610, a genome-scale metabolic model of Fusobacterium nucleatum subsp. animalis (metagenomic species pangenome msp_0610). It holds 15 reactions.
The model file names no subsystems; reactions are grouped by the subsystem or pathway that their identifiers have in BiGG, VMH, KEGG or MetaCyc, so a group may be only a fragment of its pathway.

1. 2-Oxoglutaramate amidohydrolase, EC 3.5.1.3
   H2O + 2-Oxoglutaramate => NH3 + 2-Oxoglutarate  (cytosol)

2. L-Glutamate:NAD+ oxidoreductase (deaminating), EC 1.4.1.2, 1.4.1.3, 1.4.1.4
   NADH + NH3 + 2-Oxoglutarate + H+ => H2O + NAD + L-Glutamate  (cytosol)

3. L-Glutamate:ammonia ligase (ADP-forming), EC 6.3.1.2
   ATP + NH3 + L-Glutamate => ADP + Phosphate + L-Glutamine + H+  (cytosol)

4. L-Glutamine amidohydrolase, EC 3.5.1.2, 3.5.1.38, 6.3.5.5
   H2O + L-Glutamine => NH3 + L-Glutamate  (cytosol)

5. L-Glutamate 1-carboxy-lyase, EC 4.1.1.15, 4.1.1.19
   L-Glutamate + H+ => CO2 + GABA  (cytosol)

6. 4-Aminobutanoate:2-oxoglutarate aminotransferase, EC 2.6.1.19
   2-Oxoglutarate + GABA <=> L-Glutamate + 4-Oxobutanoate  (cytosol)

7. L-Aspartate:2-oxoglutarate aminotransferase, EC 2.6.1.1
   2-Oxoglutarate + L-Aspartate <=> L-Glutamate + Oxaloacetate  (cytosol)

8. L-aspartate:L-glutamine amido-ligase (AMP-forming), EC 6.3.5.4
   H2O + ATP + L-Aspartate + L-Glutamine => PPi + AMP + L-Glutamate + L-Asparagine  (cytosol)

9. L-Asparagine amidohydrolase, EC 3.5.1.1, 3.5.1.38
   H2O + L-Asparagine => NH3 + L-Aspartate  (cytosol)

10. L-Aspartic acid:oxygen oxidoreductase (deaminating), EC 1.4.3.2, 1.4.3.16
   H2O + O2 + L-Aspartate => NH3 + H2O2 + Oxaloacetate  (cytosol)

11. L-Aspartate:ammonia ligase (AMP-forming), EC 6.3.1.1
   ATP + NH3 + L-Aspartate => PPi + AMP + L-Asparagine  (cytosol)

12. L-Aspartate racemase, EC 5.1.1.13
   L-Aspartate <=> D-Aspartate  (cytosol)

13. L-Glutamine:D-fructose-6-phosphate aminotransferase (hexose, EC 2.6.1.16
   L-Glutamine + D-fructose-6-phosphate => L-Glutamate + D-Glucosamine phosphate  (cytosol)

14. 2-Oxosuccinamate amidohydrolase, EC 3.5.1.3
   H2O + 2-Oxosuccinamate => NH3 + Oxaloacetate  (cytosol)

15. L-Alanine:glyoxylate aminotransferase, EC 2.6.1.44
   L-Alanine + Glyoxalate <=> Pyruvate + Glycine  (cytosol)